Methane metabolism in Escherichia coli 1 2741
Subsystem of AGORA2 Escherichia coli 1 2741, a genome-scale metabolic model of Escherichia coli 1 2741, version 2.01. It holds 5 reactions and 5 genes.

1. 6-phospho-3-hexuloisomerase, EC 5.3.1.27
   D-arabino-6-Phospho-hex-3-ulose ⇌ D-Fructose 6-phosphate  (cytosol)
   Genes: WP_001149573.1 or EC12741_RS09820

2. alpha,beta-Dihydroxyethyl-TPP:formaldehyde glycolaldehydetransferase
   alpha,beta-Dihydroxyethyl-ThDP + formaldehyde ⇌ glycerone + H+ + Thiamine diphosphate  (cytosol)
   Genes: WP_000006828.1

3. D-Xylulose-5-phosphate:formaldehyde glycolaldehydetransferase
   formaldehyde + D-xylulose 5-phosphate(2-) ⇌ glycerone + Glyceraldehyde 3-phosphate  (cytosol)
   Genes: WP_000006828.1

4. formaldehyde dehydrogenase, EC 1.1.1, 1.1.1.284
   hydroxymethylglutathione + NAD+ ⇌ S-formylglutathionate(1-) + H+ + NADH  (cytosol)
   Genes: WP_000842102.1 or EC12741_RS19445

5. S-(hydroxymethyl)glutathione:NADP+ oxidoreductase, EC 1.1.1.284
   S-(hydroxymethyl)glutathione(1-) + NADP+ ⇌ S-formylglutathionate(1-) + H+ + NADPH  (cytosol)
   Genes: WP_000842102.1 or EC12741_RS19445